Valine, leucine and isoleucine biosynthesis in Halothiobacillus neapolitanus c2
Subsystem of KBase model GCF_000024765.1, a genome-scale metabolic model of Halothiobacillus neapolitanus c2. It holds 8 reactions and 6 genes.
The model file names no subsystems; reactions are grouped by the subsystem or pathway that their identifiers have in BiGG, VMH, KEGG or MetaCyc, so a group may be only a fragment of its pathway.

- H2O + Acetyl-CoA + 3-Methyl-2-oxobutanoate → CoA + H+ + 2-Isopropylmalate in the cytosol. acetyl-CoA:3-methyl-2-oxobutanoate C-acetyltransferase (thioester-hydrolysing, carboxymethyl-forming) (EC 2.3.3.13, 4.1.3.12), encoded by HNEAP_RS07895.
- 2-Isopropylmalate ⇌ H2O + 2-Isopropylmaleate in the cytosol. 2-Isopropylmalate hydro-lyase (EC 4.2.1.33), encoded by HNEAP_RS08560 or HNEAP_RS08565 or (HNEAP_RS08565 and HNEAP_RS08560).
- 3-Isopropylmalate ⇌ H2O + 2-Isopropylmaleate in the cytosol. 3-Isopropylmalate hydro-lyase (EC 4.2.1.33), encoded by HNEAP_RS08560 or HNEAP_RS08565 or (HNEAP_RS08565 and HNEAP_RS08560).
- 2-Aceto-2-hydroxybutanoate ⇌ (R)-3-Hydroxy-3-methyl-2-oxopentanoate in the cytosol. (S)-2-Aceto-2-hydroxybutanoate:NADP+ oxidoreductase (isomerizing) (EC 1.1.1.86, 5.4.99.3), encoded by HNEAP_RS09445.
- NADP + 2,3-Dihydroxy-3-methylvalerate ⇌ NADPH + H+ + (R)-3-Hydroxy-3-methyl-2-oxopentanoate in the cytosol. (R)-2,3-Dihydroxy-3-methylpentanoate:NADP+ oxidoreductase (isomerizing) (EC 1.1.1.86), encoded by HNEAP_RS09445.
- NAD + 3-Isopropylmalate ⇌ NADH + H+ + 2-isopropyl-3-oxosuccinate in the cytosol. 3-Isopropylmalate:NAD+ oxidoreductase (EC 1.1.1.85), encoded by HNEAP_RS08550.
- 2,3-Dihydroxy-3-methylvalerate → H2O + 3MOP in the cytosol. (R)-2,3-Dihydroxy-3-methylpentanoate hydro-lyase (EC 4.2.1.9), encoded by HNEAP_RS05795.
- NADP + 2,3-Dihydroxy-isovalerate ⇌ NADPH + H+ + 2-Oxo-3-hydroxyisovalerate in the cytosol. (R)-2,3-Dihydroxy-3-methylbutanoate:NADP+ oxidoreductase (isomerizing) (EC 1.1.1.86), encoded by HNEAP_RS09445.